filtered-Reactions.tbl (DriesClose/Validation-PaRMMoSaHN): dTDP-L-rhamnose biosynthesis
Organism: an organism or community that the file does not name
5 reactions and 3 genes.

1. dTTP:alpha-D-glucose-1-phosphate thymidylyltransferase (rxn01675_c0), EC 2.7.7.24
   Glucose-1-phosphate + TTP ⇌ PPi + dTDPglucose  (cytosol)
   Genes: MAHDIM_01585

2. dTDPglucose 4,6-hydro-lyase (rxn01997_c0), EC 4.2.1.46
   dTDPglucose → H2O + dTDP-4-oxo-6-deoxy-D-glucose  (cytosol)
   Genes: MAHDIM_01605

3. dTDP-4-dehydro-6-deoxy-D-glucose 3,5-epimerase (rxn02000_c0), EC 5.1.3.13
   dTDP-4-oxo-6-deoxy-D-glucose ⇌ dTDP-4-oxo-L-rhamnose  (cytosol)

4. dTDP-6-deoxy-L-mannose:NADP+ 4-oxidoreductase (rxn02003_c0), EC 1.1.1.133
   NADP + dTDP-rhamnose ⇌ H+ + NADPH + dTDP-4-oxo-L-rhamnose  (cytosol)
   Genes: MAHDIM_01620

5. dTDP-6-deoxy-L-mannose:NADP+ 4-oxidoreductase (rxn03269_c0), EC 1.1.1.133
   NADP + GDP-L-rhamnose ⇌ H+ + NADPH + GDP-4-oxo-L-rhamnose  (cytosol)
   Genes: MAHDIM_01620

Genes: MAHDIM_01585, MAHDIM_01605, MAHDIM_01620